One subsystem of GCF_020709535.1 (pascalaldo/bigg_models_data), a genome-scale metabolic model of an organism or community that the file does not name: 15 reactions and 11 genes.
The model file names no subsystems; reactions are grouped by the subsystem or pathway that their identifiers have in BiGG, VMH, KEGG or MetaCyc, so a group may be only a fragment of its pathway.

1. N-acetylglucosamine kinase, EC 2.7.1.59
   N-Acetyl-D-glucosamine + ATP => N-Acetyl-D-glucosamine 6-phosphate + ADP + H+  (cytosol)
   Genes: CLOINNGCF_020709535_02335
   Rhea 17417, 17418; KEGG R01201; MetaNetX MNXR95249

2. D-alanine-D-alanine dipeptidase, EC 3.4.13.22
   D-Alanyl-D-alanine + H2O => 2 D-Alanine  (cytosol)
   Genes: CLOINNGCF_020709535_08615
   Rhea 20661, 20662; KEGG R07651; MetaNetX MNXR95675

3. L-alanyl-gamma-L-glutamate peptidase, EC 3.4.13.18
   L-alanine-L-glutamate + H2O => L-Alanine + L-Glutamate  (cytosol)
   Genes: CLOINNGCF_020709535_08630
   Rhea 29335, 29336; MetaNetX MNXR101011

4. Murein D,D-endopeptidase (murein5px4p) (periplasm)
   H2O + Two disacharide linked murein units, pentapeptide crosslinked tetrapeptide (A2pm->D-ala) (middle of chain) => Two linked disacharide pentapeptide and tetrapeptide murein units (uncrosslinked, middle of chain)  (periplasm)
   Genes: CLOINNGCF_020709535_07225 or CLOINNGCF_020709535_18890
   MetaNetX MNXR101436

5. Murein D,D-endopeptidase (murein4px4px4p) (periplasm)
   H2O + Three disacharide linked murein units (tetrapeptide crosslinked tetrapeptide (A2pm->D-ala) & tetrapeptide corsslinked tetrapeptide (A2pm->D-ala)) (middle of chain) => Three disacharide linked murein units (tetrapeptide crosslinked tetrapeptide (A2pm->D-ala), one uncrosslinked tetrapaptide) (middle of chain)  (periplasm)
   Genes: CLOINNGCF_020709535_07225 or CLOINNGCF_020709535_18890
   MetaNetX MNXR143211

6. Murein lytic transglycosylase (murein4px4p4p) (periplasm)
   Three disacharide linked murein units (tetrapeptide crosslinked tetrapeptide (A2pm->D-ala), one uncrosslinked tetrapaptide) (middle of chain) => N-Acetyl-D-glucosamine(anhydrous)N-Acetylmuramyl-tetrapeptide + Two disacharide linked murein units, tetrapeptide corsslinked tetrapeptide (A2pm->D-ala) (middle of chain)  (periplasm)
   MetaNetX MNXR143248

7. N-Acetyl-D-glucosamine(anhydrous)N-Acetylmuramyl-tetrapeptide amidase (periplasm)
   N-Acetyl-D-glucosamine(anhydrous)N-Acetylmuramyl-tetrapeptide + H2O => L-alanine-D-glutamate-meso-2,6-diaminoheptanedioate-D-alanine + N-Acetyl-D-glucosamine(anhydrous)N-Acetylmuramic acid  (periplasm)
   Genes: CLOINNGCF_020709535_20030
   MetaNetX MNXR95546

8. Tetrapeptide (LalaDgluMdapDala) transport via ABC system (periplasm)
   L-alanine-D-glutamate-meso-2,6-diaminoheptanedioate-D-alanine [periplasm] + ATP [cytosol] + H2O [cytosol] => L-alanine-D-glutamate-meso-2,6-diaminoheptanedioate-D-alanine [cytosol] + ADP [cytosol] + H+ [cytosol] + Phosphate [cytosol]
   Genes: CLOINNGCF_020709535_02160 or (CLOINNGCF_020709535_04525 and CLOINNGCF_020709535_04535 and CLOINNGCF_020709535_04540) or (CLOINNGCF_020709535_04525 and CLOINNGCF_020709535_04535 and CLOINNGCF_020709535_04540 and CLOINNGCF_020709535_13095)
   MetaNetX MNXR95050

9. Tetrapeptide L,D-carboxypeptidase
   L-alanine-D-glutamate-meso-2,6-diaminoheptanedioate-D-alanine + H2O => L-alanine-D-glutamate-meso-2,6-diaminoheptanedioate + D-Alanine  (cytosol)
   MetaNetX MNXR95049

10. UDP-N-acetylmuramate:L-alanyl-gamma-D-glutamyl-meso-diaminopimelate ligase
   L-alanine-D-glutamate-meso-2,6-diaminoheptanedioate + ATP + UDP-N-acetylmuramate => ADP + H+ + Phosphate + UDP-N-acetylmuramoyl-L-alanyl-D-gamma-glutamyl-meso-2,6-diaminopimelate  (cytosol)
   MetaNetX MNXR143440

11. Murein D,D-endopeptidase (murein4px4p) (periplasm)
   H2O + Two disacharide linked murein units, tetrapeptide corsslinked tetrapeptide (A2pm->D-ala) (middle of chain) => Two linked disacharide tetrapeptide murein units (uncrosslinked, middle of chain)  (periplasm)
   Genes: CLOINNGCF_020709535_07225 or CLOINNGCF_020709535_18890
   MetaNetX MNXR143210

12. Murein L,D-endopeptidase (murein5px3p) (periplasm)
   H2O + Two disacharide linked murein units, pentapeptide corsslinked tripeptide (A2pm->A2pm) (middle of chain) => Two linked disacharide pentapeptide and tripeptide murein units (uncrosslinked, middle of chain)  (periplasm)
   MetaNetX MNXR143243

13. Murein lytic transglycosylase (murein4p3p) (periplasm)
   Two linked disacharide tetrapeptide and tripeptide murein units (uncrosslinked, middle of chain) => N-Acetyl-D-glucosamine(anhydrous)N-Acetylmuramyl-tripeptide + N-Acetyl-D-glucosamine(anhydrous)N-Acetylmuramyl-tetrapeptide  (periplasm)
   MetaNetX MNXR143246

14. N-Acetyl-D-glucosamine(anhydrous)N-Acetylmuramyl-tripeptide amidase (periplasm)
   N-Acetyl-D-glucosamine(anhydrous)N-Acetylmuramyl-tripeptide + H2O => L-alanine-D-glutamate-meso-2,6-diaminoheptanedioate + N-Acetyl-D-glucosamine(anhydrous)N-Acetylmuramic acid  (periplasm)
   Genes: CLOINNGCF_020709535_20030
   MetaNetX MNXR95543

15. Tripeptide (LalaDgluMdap) transport via ABC system (periplasm)
   L-alanine-D-glutamate-meso-2,6-diaminoheptanedioate [periplasm] + ATP [cytosol] + H2O [cytosol] => L-alanine-D-glutamate-meso-2,6-diaminoheptanedioate [cytosol] + ADP [cytosol] + H+ [cytosol] + Phosphate [cytosol]
   Genes: CLOINNGCF_020709535_02160 or (CLOINNGCF_020709535_04525 and CLOINNGCF_020709535_04535 and CLOINNGCF_020709535_04540) or (CLOINNGCF_020709535_04525 and CLOINNGCF_020709535_04535 and CLOINNGCF_020709535_04540 and CLOINNGCF_020709535_13095)
   MetaNetX MNXR94970

Genes: CLOINNGCF_020709535_02160, CLOINNGCF_020709535_04525, CLOINNGCF_020709535_04535, CLOINNGCF_020709535_04540, CLOINNGCF_020709535_13095, CLOINNGCF_020709535_02335, CLOINNGCF_020709535_20030, CLOINNGCF_020709535_08615, CLOINNGCF_020709535_08630, CLOINNGCF_020709535_07225, CLOINNGCF_020709535_18890

Subsystem: Murein Recycling